A KEGG organism pathway
Organism: Rhodococcus sp. WB1 (Prokaryotes > Bacteria > Actinomycetota > Rhodococcus)
Genes are placed on KEGG's reference pathway by orthology. The organism may not use every step.

Reactions
- UDP-glucose => UDP-glucuronate. UDP-glucose + H2O + 2 NAD+ <=> UDP-glucuronate + 2 NADH + 2 H+ (R00286, EC 1.1.1.22). Catalysed by UDPglucose 6-dehydrogenase: A4U64_03680, A4U64_03695.
- D-Glucuronolactone <=> D-Glucarate. D-Glucuronolactone + NAD+ + 2 H2O <=> D-Glucarate + NADH + H+ (R02957, EC 1.2.1.3). Catalysed by aldehyde dehydrogenase (NAD+): A4U64_02020, A4U64_10370, A4U64_14885, A4U64_19005, A4U64_19120, A4U64_26390, A4U64_26575.
- 2,5-Dioxopentanoate <=> 2-Oxoglutarate. 2,5-Dioxopentanoate + NADP+ + H2O <=> 2-Oxoglutarate + NADPH + H+ (R00264, EC 1.2.1.3). Catalysed by aldehyde dehydrogenase (NAD+): A4U64_02020, A4U64_10370, A4U64_14885, A4U64_19005, A4U64_19120, A4U64_26390, A4U64_26575.

Name of this pathway: Ascorbate and aldarate metabolism - Rhodococcus sp. WB1
KEGG pathway rhow00053
Class: Metabolism > Carbohydrate metabolism
